Adenosylcobalamin Salvage from Cobinamide (PW473384)

Organism: Fusobacterium gonidiaformans 3-1-5R
Category: Metabolic
Propagated by homology from PW001884

Description:
Cobinamide is incorporated from the extracellular space through a transport system into the cytosol. Once inside the cytosol, cobinamide interacts with ATP through a cobinamide adenosyl transferase resulting in the release of a triphosphate and an adenosylcobinamide. The latter compound is then phosphorylated through an ATP-dependent cobinamide kinase resulting in the release of ADP, a hydrogen ion and adenosyl-cobinamide phosphate. This last compound then interacts with GTP and a hydrogen ion through a cobinamide-P guanylyltransferase resulting in the release of a pyrophosphate and an adenosylcobinamide-GDP. A dimethylbenzimidazole interacts with a nicotinate D-ribonucleotide through a nicotinate-nucleotide dimethylbenzumidazole phosphoribosyltransferase resulting in the release of a nicotinate, a hydrogen ion and an alpha-ribazole 5' phosphate. The adenosylcobinamide-GDP and the alpha-ribazole 5' phosphate interact together through a cobalamin 5' phosphate synthase resulting in the release of a hydrogen ion, a GMP and Adenosylcobalamin 5'-phosphate. The latter compound then interacts with a water molecule through an adenosylcbalamin 5' phosphate phosphatase resulting in the release of a phosphate and a coenzyme B12. Likewise a cobalamin molecule can interact with ATP through a cobalamin adenosyltransferase resulting in the release of a triphosphate and a coenzyme B12